One subsystem of Ruminococcus (TobyL98/RP2_gutFBA), a genome-scale metabolic model of Mediterraneibacter gnavus ATCC 29149: 10 reactions and 9 genes.

reaction | equation | compartment | EC | gene rule | PMID
1-deoxy-D-xylulose 5-phosphate synthase | H+ + pyruvate + Glyceraldehyde 3-phosphate => CO2 + 1-deoxy-D-xylulose 5-phosphate | cytosol | 2.2.1.7 | 411470.6.peg.217 or 411470.6.peg.766 | -
1-deoxy-D-xylulose reductoisomerase, reversible | H+ + NADPH + 1-deoxy-D-xylulose 5-phosphate <=> NADP+ + 2-C-methyl-D-erythritol 4-phosphate | cytosol | - | 411470.6.peg.3149 | -
2-C-methyl-D-erythritol 4-phosphate cytidylyltransferase | H+ + CTP + 2-C-methyl-D-erythritol 4-phosphate => Diphosphate + 4-(cytidine 5-diphospho)-2-C-methyl-D-erythritol | cytosol | 2.7.7.60 | 411470.6.peg.571 | -
4-(cytidine 5-diphospho)-2-C-methyl-D-erythritol kinase | ATP + 4-(cytidine 5-diphospho)-2-C-methyl-D-erythritol => H+ + ADP + 2-phospho-4-(cytidine 5-diphospho)-2-C-methyl-D-erythritol | cytosol | 2.7.1.148 | 411470.6.peg.1170 | -
2-C-methyl-D-erythritol 2,4-cyclodiphosphate synthase | 2-phospho-4-(cytidine 5-diphospho)-2-C-methyl-D-erythritol => CMP + 2-C-methyl-D-erythritol 2,4-cyclodiphosphate | cytosol | 4.6.1.12 | 411470.6.peg.562 | -
2C-methyl-D-erythritol 2,4 cyclodiphosphate dehydratase | NADH + 2-C-methyl-D-erythritol 2,4-cyclodiphosphate => H2O + NAD+ + 1-hydroxy-2-methyl-2-(E)-butenyl 4-diphosphate | cytosol | - | 411470.6.peg.302 | -
1-hydroxy-2-methyl-2-(E)-butenyl 4-diphosphate reductase (dmpp) | H+ + NADH + 1-hydroxy-2-methyl-2-(E)-butenyl 4-diphosphate => H2O + NAD+ + Dimethylallyl diphosphate | cytosol | 1.17.1.2 | 411470.6.peg.282 and 411470.6.peg.283 | -
4-hydroxy-3-methylbut-2-enyl diphosphate reductase (NADP), reversible | H+ + NADPH + 1-hydroxy-2-methyl-2-(E)-butenyl 4-diphosphate <=> H2O + NADP+ + Dimethylallyl diphosphate | cytosol | - | 411470.6.peg.282 and 411470.6.peg.283 | -
1-hydroxy-2-methyl-2-(E)-butenyl 4-diphosphate reductase (ipdp) | H+ + NADH + 1-hydroxy-2-methyl-2-(E)-butenyl 4-diphosphate => H2O + NAD+ + Isopentenyl diphosphate | cytosol | 1.17.1.2 | 411470.6.peg.282 and 411470.6.peg.283 | -
isopentenyl-diphosphateNAD(P)+ oxidoreductase | H+ + NADPH + 1-hydroxy-2-methyl-2-(E)-butenyl 4-diphosphate => H2O + NADP+ + Isopentenyl diphosphate | cytosol | - | 411470.6.peg.282 and 411470.6.peg.283 | -

Genes: 411470.6.peg.1170, 411470.6.peg.282, 411470.6.peg.283, 411470.6.peg.3149, 411470.6.peg.217, 411470.6.peg.766, 411470.6.peg.302, 411470.6.peg.562, 411470.6.peg.571

Subsystem: Terpenoid backbone biosynthesis